Path2Models BMID000000142403: Taurine and hypotaurine metabolism
Organism: Mycoplasma putrefaciens Mput9231
3 reactions and 3 genes.
The model assigns no subsystems; reactions are grouped by the KEGG pathway of their KEGG reaction, so a group may be only a fragment of its pathway. Arrows are two-way because the pipeline did not curate directions.

1. L-Alanine:NAD+ oxidoreductase (deaminating), EC 1.4.1.1
   H2O + L-alanine zwitterion + NAD(+) ⇌ H(+) + NADH(2-) + NH4(+) + pyruvate  (intracellular)
   Genes: MPUT9231_1960
   KEGG R00396

2. acetyl-CoA:phosphate acetyltransferase, EC 2.3.1.8
   CoA + acetyl phosphate(2-) ⇌ acetyl-CoA(4-) + phosphate  (intracellular)
   Genes: MPUT9231_1660
   KEGG R00230

3. ATP:acetate phosphotransferase, EC 2.7.2.1, 2.7.2.15
   acetyl phosphate(2-) + ADP ⇌ acetate + ATP  (intracellular)
   Genes: MPUT9231_1670
   KEGG R00315

Genes: MPUT9231_1960, MPUT9231_1660, MPUT9231_1670